A KEGG organism pathway
Organism: Mirounga angustirostris (Northern elephant seal) (Eukaryotes > Animals > Mammals > Carnivora)
Projected from a reference pathway through KEGG orthologs, so not all of it need apply to this organism.
Only part of this genome's gene assignments is listed here.

Reaction sequence 1 (genes listed for only part of it):
Step 1: alpha-D-Glucose => alpha-D-Glucose 6-phosphate. ATP + alpha-D-Glucose <=> ADP + alpha-D-Glucose 6-phosphate (R01786, EC 2.7.1.1, 2.7.1.2). Catalysed by hexokinase: HKDC1 (123845473), HK1 (123846501), HK2 (123851136), HK3 (123861459); glucokinase: GCK (123836038). Alternatively: alpha-D-Glucose + ADP <=> alpha-D-Glucose 6-phosphate + AMP (R09085, EC 2.7.1.147). Catalysed by ADP-dependent glucokinase: ADPGK (123861031).
Step 2: alpha-D-Glucose 6-phosphate <=> D-Fructose 6-phosphate (R13199, EC 5.3.1.9). Catalysed by glucose-6-phosphate isomerase: GPI (123855525).
Step 3: D-Fructose 6-phosphate => D-Fructose 1,6-bisphosphate. ATP + D-Fructose 6-phosphate <=> ADP + D-Fructose 1,6-bisphosphate (R00756, EC 2.7.1.11). Catalysed by 6-phosphofructokinase 1: PFKM (123843800), PFKP (123844268), PFKL (123863142).
Step 4: D-Fructose 1,6-bisphosphate <=> Glycerone phosphate + D-Glyceraldehyde 3-phosphate (R01068, EC 4.1.2.13). Catalysed by fructose-bisphosphate aldolase, class I: ALDOA (123844603), ALDOB (123849851), ALDOC (123853558).
Step 5: Glycerone phosphate <=> D-Glyceraldehyde 3-phosphate. D-Glyceraldehyde 3-phosphate <=> Glycerone phosphate (R01015, EC 5.3.1.1). Catalysed by triosephosphate isomerase (TIM): TPI1 (123844015).
Step 6: D-Glyceraldehyde 3-phosphate <=> 3-Phospho-D-glyceroyl phosphate. Reaction R01061 or R01063.
Step 7: 3-Phospho-D-glyceroyl phosphate <=> 3-Phospho-D-glycerate. ATP + 3-Phospho-D-glycerate <=> ADP + 3-Phospho-D-glyceroyl phosphate (R01512, EC 2.7.2.3). Catalysed by phosphoglycerate kinase: PGK2 (123836973), PGK1 (123847953).
Step 8: 3-Phospho-D-glycerate <=> 2-Phospho-D-glycerate. 2-Phospho-D-glycerate <=> 3-Phospho-D-glycerate (R01518, EC 5.4.2.11). Catalysed by 2,3-bisphosphoglycerate-dependent phosphoglycerate mutase: PGAM2 (123835779), PGAM1 (123846722).
Step 9: 2-Phospho-D-glycerate <=> Phosphoenolpyruvate. 2-Phospho-D-glycerate <=> Phosphoenolpyruvate + H2O (R00658, EC 4.2.1.11). Catalysed by enolase 4: ENO4 (123847121).
Step 10: Phosphoenolpyruvate => Pyruvate. ATP + Pyruvate <=> ADP + Phosphoenolpyruvate (R00200, EC 2.7.1.40). Catalysed by pyruvate kinase: 123863301; pyruvate kinase isozymes R/L: PKLR (123845261).

Reaction sequence 2:
Step 1: beta-D-Glucose 6-phosphate => D-Glucono-1,5-lactone 6-phosphate. beta-D-Glucose 6-phosphate + NADP+ <=> D-Glucono-1,5-lactone 6-phosphate + NADPH + H+ (R02736, EC 1.1.1.363, 1.1.1.49). Catalysed by glucose-6-phosphate 1-dehydrogenase: G6PD (123851012); hexose-6-phosphate dehydrogenase: H6PD (123860103). Alternatively: beta-D-Glucose 6-phosphate + NAD+ <=> D-Glucono-1,5-lactone 6-phosphate + NADH + H+ (R10907, EC 1.1.1.363). Catalysed by glucose-6-phosphate 1-dehydrogenase: G6PD.
Step 2: D-Glucono-1,5-lactone 6-phosphate => 6-Phospho-D-gluconate. D-Glucono-1,5-lactone 6-phosphate + H2O <=> 6-Phospho-D-gluconate (R02035, EC 3.1.1.31). Catalysed by 6-phosphogluconolactonase: PGLS (123833945); hexose-6-phosphate dehydrogenase: H6PD.
Step 3: 6-Phospho-D-gluconate => D-Ribulose 5-phosphate. 6-Phospho-D-gluconate + NADP+ <=> D-Ribulose 5-phosphate + CO2 + NADPH + H+ (R01528, EC 1.1.1.44). Catalysed by 6-phosphogluconate dehydrogenase: PGD (123860450). Alternatively: 6-Phospho-D-gluconate + NAD+ <=> D-Ribulose 5-phosphate + CO2 + NADH + H+ (R10221, EC 1.1.1.343). Catalysed by 6-phosphogluconate dehydrogenase: PGD.

Reaction sequence 3:
Step 1: Oxaloacetate + Acetyl-CoA <=> Citrate. Citrate + CoA <=> Acetyl-CoA + H2O + Oxaloacetate (R00351, EC 2.3.3.1). Catalysed by citrate synthase: CS (123843631).
Step 2: Citrate => Isocitrate. Citrate <=> cis-Aconitate + H2O (R01325, EC 4.2.1.3). Catalysed by aconitate hydratase: ACO2 (123843205), ACO1 (123850285). Then: Isocitrate <=> cis-Aconitate + H2O (R01900, EC 4.2.1.3). Catalysed by aconitate hydratase: ACO2, ACO1. Alternatively: Citrate <=> Isocitrate (R01324, EC 4.2.1.3). Catalysed by aconitate hydratase: ACO2, ACO1.
Step 3: Isocitrate => 2-Oxoglutarate. Isocitrate + NADP+ <=> Oxalosuccinate + NADPH + H+ (R01899, EC 1.1.1.42). Catalysed by isocitrate dehydrogenase: IDH1 (123838905), IDH2 (123841990). Then: Oxalosuccinate <=> 2-Oxoglutarate + CO2 (R00268, EC 1.1.1.42). Catalysed by isocitrate dehydrogenase: IDH1, IDH2. Alternatively: Isocitrate + NADP+ <=> 2-Oxoglutarate + CO2 + NADPH + H+ (R00267, EC 1.1.1.42). Catalysed by isocitrate dehydrogenase: IDH1, IDH2. Alternatively: Isocitrate + NAD+ <=> 2-Oxoglutarate + CO2 + NADH + H+ (R00709, EC 1.1.1.41). Catalysed by isocitrate dehydrogenase (NAD+): IDH3G (123850792), IDH3B (123851629), IDH3A (123860812).

Reaction sequence 4 (genes listed for only part of it):
Step 1: D-Fructose 6-phosphate + D-Glyceraldehyde 3-phosphate <=> D-Erythrose 4-phosphate + D-Xylulose 5-phosphate (R01067, EC 2.2.1.1). Catalysed by transketolase: TKT (123833712), TKTL1 (123843103), TKTL2 (123847489).
Step 2: D-Erythrose 4-phosphate + D-Fructose 6-phosphate <=> Sedoheptulose 7-phosphate + D-Glyceraldehyde 3-phosphate. Sedoheptulose 7-phosphate + D-Glyceraldehyde 3-phosphate <=> D-Erythrose 4-phosphate + D-Fructose 6-phosphate (R08575, EC 2.2.1.2). Catalysed by transaldolase: TALDO1 (123856817).
Step 3: Sedoheptulose 7-phosphate + D-Glyceraldehyde 3-phosphate <=> D-Ribose 5-phosphate + D-Xylulose 5-phosphate (R01641, EC 2.2.1.1). Catalysed by transketolase: TKT, TKTL1, TKTL2.
Step 4: D-Xylulose 5-phosphate <=> D-Ribulose 5-phosphate. Reaction R01529.
Step 5: D-Ribulose 5-phosphate <=> D-Ribose 5-phosphate. D-Ribose 5-phosphate <=> D-Ribulose 5-phosphate (R01056, EC 5.3.1.6). Catalysed by ribose 5-phosphate isomerase A: RPIA (123851075).

Reaction sequence 5 (genes listed for only part of it):
Step 1: CO2 + D-Ribulose 1,5-bisphosphate => 3-Phospho-D-glycerate. Reaction R00024.
Step 2: 3-Phospho-D-glycerate <=> 3-Phospho-D-glyceroyl phosphate. Reaction R01512 (PGK2, PGK1), as in step 7 of reaction sequence 1.
Step 3: 3-Phospho-D-glyceroyl phosphate <=> D-Glyceraldehyde 3-phosphate. Reaction R01061 or R01063.
Step 4: D-Glyceraldehyde 3-phosphate <=> Glycerone phosphate. Reaction R01015 (TPI1), as in step 5 of reaction sequence 1.
Step 5: D-Glyceraldehyde 3-phosphate + Glycerone phosphate <=> D-Fructose 1,6-bisphosphate. Reaction R01068 (ALDOA, ALDOB, ALDOC), as in step 4 of reaction sequence 1.
Step 6: D-Fructose 1,6-bisphosphate => D-Fructose 6-phosphate. D-Fructose 1,6-bisphosphate + H2O <=> D-Fructose 6-phosphate + Orthophosphate (R00762, EC 3.1.3.11). Catalysed by fructose-1,6-bisphosphatase I: FBP2 (123849610), FBP1 (123849611).
Step 7: D-Fructose 6-phosphate + D-Glyceraldehyde 3-phosphate <=> D-Erythrose 4-phosphate + D-Xylulose 5-phosphate. Reaction R01067 (TKT, TKTL1, TKTL2), as in step 1 of reaction sequence 4.
Step 8: D-Erythrose 4-phosphate + Glycerone phosphate => Sedoheptulose 1,7-bisphosphate. Sedoheptulose 1,7-bisphosphate <=> Glycerone phosphate + D-Erythrose 4-phosphate (R01829, EC 4.1.2.13). Catalysed by fructose-bisphosphate aldolase, class I: ALDOA, ALDOB, ALDOC.
Step 9: From the product of step 7: D-Erythrose 4-phosphate + D-Fructose 6-phosphate <=> Sedoheptulose 7-phosphate + D-Glyceraldehyde 3-phosphate. Reaction R08575 (TALDO1), as in step 2 of reaction sequence 4.
Step 10: From the product of step 8: Sedoheptulose 1,7-bisphosphate => Sedoheptulose 7-phosphate. Reaction R01845.
Step 11: Sedoheptulose 7-phosphate + D-Glyceraldehyde 3-phosphate <=> D-Ribose 5-phosphate + D-Xylulose 5-phosphate. Reaction R01641 (TKT, TKTL1, TKTL2), as in step 3 of reaction sequence 4.
Step 12: D-Ribose 5-phosphate <=> D-Ribulose 5-phosphate. Reaction R01056 (RPIA), as in step 5 of reaction sequence 4.
Step 13: From the product of step 11: D-Xylulose 5-phosphate <=> D-Ribulose 5-phosphate. Reaction R01529.
Step 14: D-Ribulose 5-phosphate => D-Ribulose 1,5-bisphosphate. Reaction R01523.

Reaction sequence 6 (genes listed for only part of it):
Step 1: Acetyl-CoA + Oxaloacetate <=> Citrate. Reaction R00351 (CS), as in step 1 of reaction sequence 3.
Step 2: Citrate => Isocitrate. Reaction R01325 (ACO2, ACO1), as in step 2 of reaction sequence 3. Then: Reaction R01900 (ACO2, ACO1), as in step 2 of reaction sequence 3. Alternatively: Reaction R01324 (ACO2, ACO1), as in step 2 of reaction sequence 3.
Step 3: Isocitrate => 2-Oxoglutarate. Reaction R01899 (IDH1, IDH2), as in step 3 of reaction sequence 3. Then: Reaction R00268 (IDH1, IDH2), as in step 3 of reaction sequence 3. Alternatively: Reaction R00267 (IDH1, IDH2), as in step 3 of reaction sequence 3. Alternatively: Reaction R00709 (IDH3G, IDH3B, IDH3A), as in step 3 of reaction sequence 3.
Step 4: 2-Oxoglutarate + Enzyme N6-(lipoyl)lysine => [Dihydrolipoyllysine-residue succinyltransferase] S-succinyldihydrolipoyllysine. 2-Oxoglutarate + Thiamin diphosphate <=> 3-Carboxy-1-hydroxypropyl-ThPP + CO2 (R00621, EC 1.2.4.2). Catalysed by 2-oxoglutarate dehydrogenase E1 component: OGDH (123835766), OGDHL (123845510). Then: 3-Carboxy-1-hydroxypropyl-ThPP + Enzyme N6-(lipoyl)lysine <=> [Dihydrolipoyllysine-residue succinyltransferase] S-succinyldihydrolipoyllysine + Thiamin diphosphate (R03316, EC 1.2.4.2). Catalysed by 2-oxoglutarate dehydrogenase E1 component: OGDH, OGDHL. Alternatively: 2-Oxoglutarate + Enzyme N6-(lipoyl)lysine <=> [Dihydrolipoyllysine-residue succinyltransferase] S-succinyldihydrolipoyllysine + CO2 (R01700, EC 1.2.4.2). Catalysed by 2-oxoglutarate dehydrogenase E1 component: OGDH, OGDHL.
Step 5: [Dihydrolipoyllysine-residue succinyltransferase] S-succinyldihydrolipoyllysine => Succinyl-CoA + Enzyme N6-(dihydrolipoyl)lysine. Succinyl-CoA + Enzyme N6-(dihydrolipoyl)lysine <=> CoA + [Dihydrolipoyllysine-residue succinyltransferase] S-succinyldihydrolipoyllysine (R02570, EC 2.3.1.61). Catalysed by 2-oxoglutarate dehydrogenase E2 component (dihydrolipoamide succinyltransferase): DLST (123861789).
Step 6: Enzyme N6-(dihydrolipoyl)lysine => Enzyme N6-(lipoyl)lysine. Enzyme N6-(dihydrolipoyl)lysine + NAD+ <=> Enzyme N6-(lipoyl)lysine + NADH + H+ (R07618, EC 1.8.1.4). Catalysed by dihydrolipoyl dehydrogenase: DLD (123835706).
Step 7: Succinyl-CoA <=> Succinate. GTP + Succinate + CoA <=> GDP + Orthophosphate + Succinyl-CoA (R00432, EC 6.2.1.4). Catalysed by succinyl-CoA synthetase alpha subunit: SUCLG1 (123851125); succinyl-CoA synthetase beta subunit: SUCLG2 (123833648), SUCLA2 (123839726). Alternatively: ITP + Succinate + CoA <=> IDP + Orthophosphate + Succinyl-CoA (R00727, EC 6.2.1.4). Catalysed by succinyl-CoA synthetase alpha subunit: SUCLG1; succinyl-CoA synthetase beta subunit: SUCLG2, SUCLA2.
Step 8: Succinate <=> Fumarate. Quinone + Succinate <=> Hydroquinone + Fumarate (R02164, EC 1.3.5.1). Catalysed by succinate dehydrogenase (ubiquinone) iron-sulfur subunit: SDHB (123860026); succinate dehydrogenase (ubiquinone) cytochrome b560 subunit: 123834777, SDHC (123845881); succinate dehydrogenase (ubiquinone) membrane anchor subunit: SDHD (123857810).
Step 9: Fumarate <=> (S)-Malate. Reaction R01082.
Step 10: (S)-Malate <=> Oxaloacetate. (S)-Malate + NAD+ <=> Oxaloacetate + NADH + H+ (R00342, EC 1.1.1.37). Catalysed by malate dehydrogenase: MDH1 (123851252).

Reaction sequence 7 (genes listed for only part of it):
Step 1: D-Ribulose 1,5-bisphosphate => 2-Phosphoglycolate + 3-Phospho-D-glycerate. Reaction R03140.
Step 2: 2-Phosphoglycolate => Glycolate. 2-Phosphoglycolate + H2O <=> Glycolate + Orthophosphate (R01334, EC 3.1.3.18). Catalysed by phosphoglycolate phosphatase: PGP (123844366).
Step 3: Glycolate + Oxygen <=> Glyoxylate + Hydrogen peroxide (R00475, EC 1.1.3.15). Catalysed by (S)-2-hydroxy-acid oxidase: HAO1 (123851563), HAO2 (123858256).
Step 4: Hydrogen peroxide => Oxygen. 2 Hydrogen peroxide <=> Oxygen + 2 H2O (R00009, EC 1.11.1.6). Catalysed by catalase: CAT (123857241).
Step 5: From the product of step 3: Glyoxylate + L-Glutamate => 2-Oxoglutarate + Glycine. Glycine + 2-Oxoglutarate <=> Glyoxylate + L-Glutamate (R00372, EC 2.6.1.44). Catalysed by alanine-glyoxylate transaminase / (R)-3-amino-2-methylpropionate-pyruvate transaminase: AGXT2 (123853427); alanine-glyoxylate transaminase / serine-glyoxylate transaminase / serine-pyruvate transaminase: AGXT (123838261).
  Alternative to step 5: Glyoxylate => Glycine. L-Alanine + Glyoxylate <=> Pyruvate + Glycine (R00369, EC 2.6.1.44). Catalysed by alanine-glyoxylate transaminase / (R)-3-amino-2-methylpropionate-pyruvate transaminase: AGXT2; alanine-glyoxylate transaminase / serine-glyoxylate transaminase / serine-pyruvate transaminase: AGXT.
Step 6: Glycine => L-Serine. 5,10-Methylenetetrahydrofolate + Glycine + H2O <=> Tetrahydrofolate + L-Serine (R00945, EC 2.1.2.1). Catalysed by glycine hydroxymethyltransferase: SHMT2 (123843606), SHMT1 (123854464).
Step 7: L-Serine + Glyoxylate <=> Hydroxypyruvate + Glycine (R00588, EC 2.6.1.45). Catalysed by alanine-glyoxylate transaminase / serine-glyoxylate transaminase / serine-pyruvate transaminase: AGXT.
Step 8: Hydroxypyruvate => D-Glycerate. Reaction R01388 or R01392.
Step 9: D-Glycerate => 3-Phospho-D-glycerate. Reaction R01514.
Step 10: From the product of step 7: Glycine => Ammonia. Glycine + Tetrahydrofolate + NAD+ <=> 5,10-Methylenetetrahydrofolate + Ammonia + CO2 + NADH + H+ (R01221, EC 1.4.1.27). Catalysed by dihydrolipoyl dehydrogenase: DLD; glycine cleavage system T protein (aminomethyltransferase): AMT (123833798); glycine cleavage system H protein: 123840967, GCSH (123855229).

Reaction sequence 8 (genes listed for only part of it):
Step 1: Propanoyl-CoA => Propenoyl-CoA. Electron-transferring flavoprotein + Propanoyl-CoA <=> Reduced electron-transferring flavoprotein + Propenoyl-CoA (R04432, EC 1.3.8.1). Catalysed by butyryl-CoA dehydrogenase: ACADS (123852997). Alternatively: Propanoyl-CoA + Oxygen <=> Propenoyl-CoA + Hydrogen peroxide (R12356, EC 1.3.3.6). Catalysed by acyl-CoA oxidase: ACOX3 (123848746), ACOX1 (123853749).
Step 2: Propenoyl-CoA => 3-Hydroxypropionyl-CoA. 3-Hydroxypropionyl-CoA <=> Propenoyl-CoA + H2O (R03045, EC 4.2.1.17). Catalysed by enoyl-CoA hydratase: ECHS1 (123846978).
Step 3: 3-Hydroxypropionyl-CoA => 3-Hydroxypropanoate. 3-Hydroxypropanoate + CoA <=> 3-Hydroxypropionyl-CoA + H2O (R03158, EC 3.1.2.4). Catalysed by 3-hydroxyisobutyryl-CoA hydrolase: HIBCH (123839016).
Step 4: 3-Hydroxypropanoate => 3-Oxopropanoate. Reaction R01608.
Step 5: 3-Oxopropanoate => Acetyl-CoA. 3-Oxopropanoate + CoA + NAD+ <=> Acetyl-CoA + CO2 + NADH + H+ (R00705, EC 1.2.1.18, 1.2.1.27). Catalysed by malonate-semialdehyde dehydrogenase (acetylating) / methylmalonate-semialdehyde dehydrogenase: ALDH6A1 (123861778). Alternatively: 3-Oxopropanoate + CoA + NADP+ <=> Acetyl-CoA + CO2 + NADPH + H+ (R00706, EC 1.2.1.18). Catalysed by malonate-semialdehyde dehydrogenase (acetylating) / methylmalonate-semialdehyde dehydrogenase: ALDH6A1.

Reaction sequence 9 (genes listed for only part of it):
Step 1: Glycine + Lipoylprotein => [Protein]-S8-aminomethyldihydrolipoyllysine + CO2. Reaction R03425.
Step 2: [Protein]-S8-aminomethyldihydrolipoyllysine + Tetrahydrofolate <=> Dihydrolipoylprotein + 5,10-Methylenetetrahydrofolate + Ammonia (R04125, EC 2.1.2.10). Catalysed by glycine cleavage system T protein (aminomethyltransferase): AMT.
Step 3: Dihydrolipoylprotein => Lipoylprotein. Dihydrolipoylprotein + NAD+ <=> Lipoylprotein + NADH + H+ (R03815, EC 1.8.1.4). Catalysed by dihydrolipoyl dehydrogenase: DLD.
Step 4: From the substrate of step 2: Glycine + Tetrahydrofolate => Ammonia + 5,10-Methylenetetrahydrofolate. Reaction R01221 (DLD, AMT, 123840967, GCSH), as in step 10 of reaction sequence 7.

Reaction sequence 10 (genes listed for only part of it):
Step 1: 3-Phospho-D-glycerate => 3-Phosphonooxypyruvate. Reaction R01513.
Step 2: 3-Phosphonooxypyruvate => O-Phospho-L-serine. O-Phospho-L-serine + 2-Oxoglutarate <=> 3-Phosphonooxypyruvate + L-Glutamate (R04173, EC 2.6.1.52). Catalysed by phosphoserine aminotransferase: PSAT1 (123849587).
Step 3: O-Phospho-L-serine => L-Serine. O-Phospho-L-serine + H2O <=> L-Serine + Orthophosphate (R00582, EC 3.1.3.3). Catalysed by phosphoserine phosphatase: PSPH (123844689).

Reaction sequence 11 (genes listed for only part of it):
Step 1: Propanoyl-CoA => (S)-Methylmalonyl-CoA. ATP + Propanoyl-CoA + HCO3- <=> ADP + Orthophosphate + (S)-Methylmalonyl-CoA (R01859, EC 6.4.1.3). Catalysed by propionyl-CoA carboxylase alpha subunit: PCCA (123839866); propionyl-CoA carboxylase beta subunit: PCCB (123863795).
Step 2: (S)-Methylmalonyl-CoA => (R)-Methylmalonyl-CoA. Reaction R02765.
Step 3: (R)-Methylmalonyl-CoA <=> Succinyl-CoA (R00833, EC 5.4.99.2). Catalysed by methylmalonyl-CoA mutase: MMUT (123837795).

Further reactions:
  Crotonoyl-CoA <=> (S)-3-Hydroxybutanoyl-CoA. (S)-3-Hydroxybutanoyl-CoA <=> Crotonoyl-CoA + H2O (R03026, EC 4.2.1.17). Catalysed by enoyl-CoA hydratase: ECHS1.
  Acetoacetyl-CoA <=> Acetyl-CoA. 2 Acetyl-CoA <=> CoA + Acetoacetyl-CoA (R00238, EC 2.3.1.9). Catalysed by acetyl-CoA C-acetyltransferase: ACAT2 (123836794), ACAT1 (123857852).
  Pyruvate => Oxaloacetate. ATP + Pyruvate + HCO3- <=> ADP + Orthophosphate + Oxaloacetate (R00344, EC 6.4.1.1). Catalysed by pyruvate carboxylase: PC (123856911).
  D-Glycerate => 2-Phospho-D-glycerate. D-Glycerate + ATP <=> 2-Phospho-D-glycerate + ADP (R08572, EC 2.7.1.165). Catalysed by glycerate 2-kinase: GLYCTK (123833735).
  Oxaloacetate <=> L-Aspartate. L-Aspartate + 2-Oxoglutarate <=> Oxaloacetate + L-Glutamate (R00355, EC 2.6.1.1). Catalysed by aspartate aminotransferase, mitochondrial: GOT2 (123855401).
  Acetate => Acetyl-CoA. ATP + Acetate + CoA <=> AMP + Diphosphate + Acetyl-CoA (R00235, EC 6.2.1.1). Catalysed by acetyl-CoA synthetase: ACSS1 (123851490), ACSS2 (123851712).
  Glycerone => Glycerone phosphate. ATP + Glycerone <=> ADP + Glycerone phosphate (R01011, EC 2.7.1.29). Catalysed by triose/dihydroxyacetone kinase / FAD-AMP lyase (cyclizing): TKFC (123857092).
  D-Ribose 5-phosphate <=> 5-Phospho-alpha-D-ribose 1-diphosphate. ATP + D-Ribose 5-phosphate <=> AMP + 5-Phospho-alpha-D-ribose 1-diphosphate (R01049, EC 2.7.6.1). Catalysed by ribose-phosphate pyrophosphokinase: PRPS1L1 (123835978), PRPS2 (123844316), PRPS1 (123848592).
  2-Oxoglutarate <=> L-Glutamate. L-Glutamate + NADP+ + H2O <=> 2-Oxoglutarate + Ammonia + NADPH + H+ (R00248, EC 1.4.1.3). Catalysed by glutamate dehydrogenase (NAD(P)+): GLUD1 (123846614).
  Pyruvate => Acetyl-CoA. Pyruvate + CoA + NAD+ <=> Acetyl-CoA + CO2 + NADH + H+ (R00209, EC 1.2.1.104). Catalysed by pyruvate dehydrogenase E1 component subunit alpha: PDHA1 (123844794), PDHA2 (123847582); pyruvate dehydrogenase E1 component subunit beta: PDHB (123833678); dihydrolipoyl dehydrogenase: DLD; pyruvate dehydrogenase E2 component (dihydrolipoyllysine-residue acetyltransferase): DLAT (123857805).
  Butanoyl-CoA => Crotonoyl-CoA. Butanoyl-CoA + FAD <=> FADH2 + Crotonoyl-CoA (R01175, EC 1.3.3.6, 1.3.8.1). Catalysed by acyl-CoA oxidase: ACOX3, ACOX1; butyryl-CoA dehydrogenase: ACADS.
  2-Oxoglutarate => Succinyl-CoA. 2-Oxoglutarate + CoA + NAD+ <=> Succinyl-CoA + CO2 + NADH + H+ (R08549, EC 1.2.1.105). Catalysed by 2-oxoglutarate dehydrogenase E1 component: OGDH, OGDHL; dihydrolipoyl dehydrogenase: DLD; 2-oxoglutarate dehydrogenase E2 component (dihydrolipoamide succinyltransferase): DLST.
  alpha-D-Glucose 6-phosphate <=> beta-D-Fructose 6-phosphate (R02740, EC 5.3.1.9). Catalysed by glucose-6-phosphate isomerase: GPI.
  L-Serine => Ammonia + Pyruvate. L-Serine <=> Pyruvate + Ammonia (R00220, EC 4.3.1.17, 4.3.1.19). Catalysed by L-serine/L-threonine ammonia-lyase: SDSL (123853044), SDS (123853045).
  Ammonia => Carbamoyl phosphate. 2 ATP + Ammonia + CO2 + H2O <=> 2 ADP + Orthophosphate + Carbamoyl phosphate (R00149, EC 6.3.4.16). Catalysed by carbamoyl-phosphate synthase (ammonia): CPS1 (123838898).
  D-Gluconic acid => 6-Phospho-D-gluconate. ATP + D-Gluconic acid <=> ADP + 6-Phospho-D-gluconate (R01737, EC 2.7.1.12). Catalysed by gluconokinase: IDNK (123849594).
  Formaldehyde => Formate. S-Formylglutathione + H2O <=> Formate + Glutathione (R00527, EC 3.1.2.12). Catalysed by S-formylglutathione hydrolase: ESD (123839730).
  Formaldehyde => Formate. S-(Hydroxymethyl)glutathione + NAD+ <=> S-Formylglutathione + NADH + H+ (R06983, EC 1.1.1.284). Catalysed by S-(hydroxymethyl)glutathione dehydrogenase / alcohol dehydrogenase: ADH5 (123848376).
  D-Glucono-1,5-lactone => D-Gluconic acid. D-Glucono-1,5-lactone + H2O <=> D-Gluconic acid (R01519, EC 3.1.1.17). Catalysed by gluconolactonase: RGN (123845867).

This pathway is Carbon metabolism - Mirounga angustirostris (Northern elephant seal).
KEGG pathway mano01200
Class: Pathway map

Modules complete in this genome:
  Citrate cycle, first carbon oxidation, oxaloacetate => 2-oxoglutarate (M00010)
  PRPP biosynthesis, ribose-5P => PRPP (M00005)
  Pentose phosphate pathway, oxidative phase, glucose-6P => ribulose-5P (M00006)
  Glycolysis (Embden-Meyerhof pathway), glucose => pyruvate (M00001)
  Pentose phosphate pathway, non-oxidative phase, fructose-6P => ribose-5P (M00007)
  Pyruvate oxidation, pyruvate => acetyl-CoA (M00307)
